Clostridium sp. 7_2_43FAA (cgj-tang/MAMBO_MCMC_run): Methane metabolism
Organism: Clostridium sp.
3 reactions and 3 genes.
The model file names no subsystems; reactions are grouped by the subsystem or pathway that their identifiers have in BiGG, VMH, KEGG or MetaCyc, so a group may be only a fragment of its pathway.

1. D-arabino-3-Hexulose 6-phosphate formaldehyde-lyase (AB6P3HXLL), EC 4.1.2.43
   formaldehyde + D-ribulose 5-phosphate(2-) ⇌ D-arabino-6-Phospho-hex-3-ulose  (cytosol)
   Genes: 0000000.0.peg.2224

2. 6-phospho-3-hexuloisomerase (6P3HXI), EC 5.3.1.27
   D-arabino-6-Phospho-hex-3-ulose ⇌ D-Fructose 6-phosphate  (cytosol)
   Genes: 0000000.0.peg.2223

3. formate dehydrogenase (FDH), EC 1.2.1.2
   Formate + Nicotinamide adenine dinucleotide → carbon dioxide + Nicotinamide adenine dinucleotide - reduced  (cytosol)
   Genes: 0000000.0.peg.593